SRR9220757.asm1 (Gibbons-Lab/2021_microbiome_course_data): Redox Metabolism
Organism: an organism or community that the file does not name
4 reactions and 5 genes.
The model file names no subsystems; reactions are grouped by the subsystem or pathway that their identifiers have in BiGG, VMH, KEGG or MetaCyc, so a group may be only a fragment of its pathway.

reaction | equation | compartment | EC | gene rule | PMID
ALDD1: Aldehyde dehydrogenase  formaldehyde  NAD | Formaldehyde + H2O + NAD+ → Formate + 2 H+ + NADH | cytosol | 1.2.1.46 | k141_39_45 or k141_39_96 or k141_60_83 | -
NMO: Nitronate Monooxygenase | Ethanolamine + Reduced FMN + O2 → Acetaldehyde + FMN C17H19N4O9P + Nitrite + 6 H+ | cytosol | - | - | -
CMCBTFL | Carboxymycobactin T (R=8 carbon, final carbon is carboxyl group) [cytosol] + Iron (Fe3+) [extracellular space] → Iron(III) chelated carboxymycobactin T (R=8 carbon, final carbon is carboxyl group) [cytosol] | several | - | k141_52_191 and k141_58_189 | -
CMCBTFU | Iron(III) chelated carboxymycobactin T (R=8 carbon, final carbon is carboxyl group) → Carboxymycobactin T (R=8 carbon, final carbon is carboxyl group) + Iron (Fe3+) + H+ | cytosol | - | k141_52_191 and k141_58_189 | -

Genes: k141_39_45, k141_39_96, k141_60_83, k141_52_191, k141_58_189